# Cardiolipin Biosynthesis CL(18:2(9Z,12Z)/18:4(6Z,9Z,12Z,15Z)/18:4(6Z,9Z,12Z,15Z)/18:1(9Z)) (SMP0657758)

Organism: Rattus norvegicus
Category: Metabolite Pathway / Metabolic

## Summary
Cardiolipin (CL) is an important component of the inner mitochondrial membrane where it constitutes about 20% of the total lipid composition. It is essential for the optimal function of numerous enzymes that are involved in mitochondrial energy metabolism (Wikipedia). Cardiolipin biosynthesis occurs mainly in the mitochondria, but there also exists an alternative synthesis route for CDP-diacylglycerol that takes place in the endoplasmic reticulum. This second route may supplement this pathway. All membrane-localized enzymes are coloured dark green in the image. First, dihydroxyacetone phosphate (or glycerone phosphate) from glycolysis is used by the cytosolic enzyme glycerol-3-phosphate dehydrogenase [NAD(+)] to synthesize sn-glycerol 3-phosphate. Second, the mitochondrial outer membrane enzyme glycerol-3-phosphate acyltransferase esterifies an acyl-group to the sn-1 position of sn-glycerol 3-phosphate to form 1-acyl-sn-glycerol 3-phosphate (lysophosphatidic acid or LPA). Third, the enzyme 1-acyl-sn-glycerol-3-phosphate acyltransferase converts LPA into phosphatidic acid (PA or 1,2-diacyl-sn-glycerol 3-phosphate) by esterifying an acyl-group to the sn-2 position of the glycerol backbone. PA is then transferred to the inner mitochondrial membrane to continue cardiolipin synthesis. Fourth, magnesium-dependent phosphatidate cytidylyltransferase catalyzes the conversion of PA into CDP-diacylglycerol. Fifth, CDP-diacylglycerol--glycerol-3-phosphate 3-phosphatidyltransferase synthesizes phosphatidylglycerophosphate (PGP). Sixth, phosphatidylglycerophosphatase and protein-tyrosine phosphatase dephosphorylates PGP to form phosphatidylglycerol (PG). Last, cardiolipin synthase catalyzes the synthesis of cardiolipin by transferring a phosphatidyl group from a second CDP-diacylglycerol to PG. It requires a divalent metal cation cofactor.

## References
PMID 15057822, PMID 22673903, PMID 15489334, PMID 15632090